Bifidobacterium shunt in an organism or community that the file does not name
Subsystem of miBC2022_Adlercreutzia_agrestimuris_DSM109821-draft (thh32/MiMiC2), a genome-scale metabolic model of an organism or community that the file does not name. It holds 21 reactions and 9 genes.

1. ATP:acetate phosphotransferase, EC 2.7.2.1
   ATP + Acetate <-> ADP + Acetylphosphate  (cytosol)
   Genes: NODE_1_length_816679_cov_539.332728_488304_487105 or NODE_3_length_287758_cov_510.490171_53931_55130

2. 2-phospho-D-glycerate hydro-lyase (phosphoenolpyruvate-forming), EC 4.2.1.11
   2-Phospho-D-glycerate <-> H2O + Phosphoenolpyruvate  (cytosol)
   Genes: NODE_1_length_816679_cov_539.332728_777967_779256

3. ATP:pyruvate 2-O-phosphotransferase, EC 2.7.1.40
   H+ + ADP + Phosphoenolpyruvate -> Pyruvate + ATP  (cytosol)
   Genes: NODE_2_length_567955_cov_523.335866_433907_435376

4. (S)-Lactate:NAD+ oxidoreductase, EC 1.1.1.27
   NAD + L-Lactate <-> Pyruvate + H+ + NADH  (cytosol)
   Genes: NODE_4_length_266613_cov_517.360375_57689_56775

5. GTP:pyruvate 2-O-phosphotransferase, EC 2.7.1.40
   H+ + Phosphoenolpyruvate + GDP -> Pyruvate + GTP  (cytosol)
   Genes: NODE_2_length_567955_cov_523.335866_433907_435376

6. CTP:pyruvate 2-O-phosphotransferase, EC 2.7.1.40
   H+ + Phosphoenolpyruvate + CDP -> Pyruvate + CTP  (cytosol)
   Genes: NODE_2_length_567955_cov_523.335866_433907_435376

7. UTP:pyruvate 2-O-phosphotransferase, EC 2.7.1.40
   H+ + UDP + Phosphoenolpyruvate -> Pyruvate + UTP  (cytosol)
   Genes: NODE_2_length_567955_cov_523.335866_433907_435376

8. ITP:pyruvate 2-O-phosphotransferase, EC 2.7.1.40
   H+ + Phosphoenolpyruvate + IDP -> Pyruvate + ITP  (cytosol)
   Genes: NODE_2_length_567955_cov_523.335866_433907_435376

9. dATP:pyruvate 2-O-phosphotransferase, EC 2.7.1.40
   H+ + Phosphoenolpyruvate + dADP -> Pyruvate + dATP  (cytosol)
   Genes: NODE_2_length_567955_cov_523.335866_433907_435376

10. dGTP:pyruvate 2-O-phosphotransferase, EC 2.7.1.40
   H+ + Phosphoenolpyruvate + dGDP -> Pyruvate + dGTP  (cytosol)
   Genes: NODE_2_length_567955_cov_523.335866_433907_435376

11. NTP:pyruvate O2-phosphotransferase, EC 2.7.1.40
   H+ + Phosphoenolpyruvate + NDP -> Pyruvate + NTP  (cytosol)
   Genes: NODE_2_length_567955_cov_523.335866_433907_435376

12. D-glucose-6-phosphate aldose-ketose-isomerase, EC 5.3.1.9
   D-glucose-6-phosphate <-> D-fructose-6-phosphate  (cytosol)

13. sedoheptulose-7-phosphate:D-glyceraldehyde-3-phosphate glyceronetransferase, EC 2.2.1.2
   Glyceraldehyde3-phosphate + Sedoheptulose7-phosphate <-> D-fructose-6-phosphate + D-Erythrose4-phosphate  (cytosol)
   Genes: NODE_2_length_567955_cov_523.335866_418058_418726

14. beta-D-Glucose 6-phosphate ketol-isomerase, EC 5.3.1.9
   beta-D-Glucose 6-phosphate <-> D-fructose-6-phosphate  (cytosol)

15. D-Glyceraldehyde-3-phosphate:NAD+ oxidoreductase(phosphorylating), EC 1.2.1.12
   Phosphate + NAD + Glyceraldehyde3-phosphate <-> H+ + NADH + 1,3-Bisphospho-D-glycerate  (cytosol)
   Genes: NODE_5_length_122310_cov_510.707076_6359_5370

16. ATP:3-phospho-D-glycerate 1-phosphotransferase, EC 2.7.2.3
   ATP + 3-Phosphoglycerate <-> ADP + 1,3-Bisphospho-D-glycerate  (cytosol)
   Genes: NODE_5_length_122310_cov_510.707076_5217_4051

17. 2-Phospho-D-glycerate 2,3-phosphomutase, EC 5.4.2.12
   2-Phospho-D-glycerate <-> 3-Phosphoglycerate  (cytosol)
   Genes: NODE_5_length_122310_cov_510.707076_3214_1700

18. alpha-D-Glucose 6-phosphate ketol-isomerase, EC 5.3.1.9
   D-glucose-6-phosphate <-> beta-D-Glucose 6-phosphate  (cytosol)

19. 3-Mercaptolactate:NAD+ oxidoreductase, EC 1.1.1.27
   NAD + 3-Mercaptolactate <-> H+ + NADH + Mercaptopyruvate  (cytosol)
   Genes: NODE_4_length_266613_cov_517.360375_57689_56775

20. 3-Phospho-D-erythronate hydro-lyase, EC 4.2.1.11
   3-Phospho-D-erythronate <-> H2O + Phosphoenol-4-deoxy-3-tetrulosonate  (cytosol)
   Genes: NODE_1_length_816679_cov_539.332728_777967_779256

21. alpha-D-Glucose 6-phosphate ketol-isomerase, EC 5.3.1.9
   6-O-phosphonato-alpha-D-glucopyranose <-> 6-O-phosphonato-beta-D-fructofuranose  (cytosol)

Genes: NODE_2_length_567955_cov_523.335866_433907_435376, NODE_1_length_816679_cov_539.332728_488304_487105, NODE_3_length_287758_cov_510.490171_53931_55130, NODE_1_length_816679_cov_539.332728_777967_779256, NODE_4_length_266613_cov_517.360375_57689_56775, NODE_5_length_122310_cov_510.707076_6359_5370, NODE_5_length_122310_cov_510.707076_5217_4051, NODE_5_length_122310_cov_510.707076_3214_1700, NODE_2_length_567955_cov_523.335866_418058_418726